Published model STM_v1_0: Selenoamino acid metabolism
Organism: Salmonella enterica subsp. enterica serovar Typhimurium str. LT2
1 reaction and 1 gene.
The model file names no subsystems; reactions are grouped by the subsystem or pathway that their identifiers have in BiGG, VMH, KEGG or MetaCyc, so a group may be only a fragment of its pathway.

reaction | equation | compartment | EC | gene rule | PMID
Selenophosphate synthase | ATP + H2O + Selenide -> AMP + Phosphate + Selenophosphate | cytosol | 2.7.9.3 | selD | -